One subsystem of 2702.521 (emmamglass/bacterialvaginosis_interactions), a genome-scale metabolic model of Gardnerella vaginalis: 12 reactions and 10 genes.
The model file names no subsystems; reactions are grouped by the subsystem or pathway that their identifiers have in BiGG, VMH, KEGG or MetaCyc, so a group may be only a fragment of its pathway.
The model names genes by KEGG entries, such as gvh:HMPREF9231_0227. These are probably homologs, not this organism's own genes.

1. UDP-N-acetylmuramate:NADP+ oxidoreductase, EC 1.1.1.158, 1.3.1.98
   NADP + UDP-MurNAc <-> NADPH + UDP-N-acetylglucosamine enolpyruvate + H+  (cytosol)
   Genes: gvh:HMPREF9231_0227

2. UDP-N-acetylmuramate:NADP+ oxidoreductase, EC 1.1.1.158, 1.3.1.98
   NAD + UDP-MurNAc <-> NADH + H+ + UDP-N-acetylglucosamine enolpyruvate  (cytosol)
   Genes: gvh:HMPREF9231_0227

3. N-Acetyl-D-glucosamine-6-phosphate amidohydrolase, EC 3.5.1.25
   N-Acetyl-D-glucosamine 6-phosphate + H2O <-> Acetate + D-Glucosamine phosphate  (cytosol)
   Genes: gvh:HMPREF9231_0061

4. Phosphoglucosamine Mutase, EC 5.4.2.10
   D-Glucosamine phosphate <-> D-Glucosamine1-phosphate  (cytosol)
   Genes: gvg:HMPREF0421_20430

5. Glucosamine-1-Phosphate N-Acetyltransferase, EC 2.3.1.157
   Acetyl-CoA + D-Glucosamine1-phosphate -> CoA + H+ + N-Acetyl-D-glucosamine1-phosphate  (cytosol)
   Genes: gvh:HMPREF9231_0599

6. Udp-N-Acetylglucosamine Diphosphorylase, EC 2.7.7.23
   N-Acetyl-D-glucosamine1-phosphate + UTP <-> PPi + UDP-N-acetylglucosamine  (cytosol)
   Genes: gvh:HMPREF9231_0599

7. Phosphoenolpyruvate:Udp-N-Acetyl-D-Glucosamine 1-Carboxyvinyl-Transferase, EC 2.5.1.7
   UDP-N-acetylglucosamine + Phosphoenolpyruvate -> UDP-N-acetylglucosamine enolpyruvate + Phosphate  (cytosol)
   Genes: gvh:HMPREF9231_1225

8. UDP-N-acetyl-D-glucosamine 2-epimerase, EC 5.1.3.14
   UDP-N-acetylglucosamine <-> UDP-N-acetyl-D-mannosamine  (cytosol)

9. D-Glucosamine-6-Phosphate Aminohydrolase (Ketol Isomerizing), EC 3.5.99.6
   H2O + D-Glucosamine phosphate <-> NH3 + 6-O-phosphonato-beta-D-fructofuranose  (cytosol)
   Genes: gvh:HMPREF9231_0060

10. Udp-4-Deoxy-4-Formamido-L-Arabinose:Undecaprenyl-Phosphate 4-Deoxy-4-Formamido-L-Arabinosyltransferase, EC 2.4.2.-, 2.7.8.30
   UDP-L-Ara4FN + H+ + Undecaprenylphosphate <-> Undecaprenyl phosphate alpha-L-Ara4FN + UDP  (cytosol)
   Genes: pmai:CF386_11325

11. chitobiose N-acetylglucosaminohydrolase, EC 3.2.1.52
   Chitobiose + H2O <-> 2 N-Acetyl-beta-D-glucosamine  (cytosol)
   Genes: acel:acsn021_26320 or gdj:Gdia_1396

12. N-Acetyl-D-glucosamine 6-phosphate 2-epimerase, EC 5.1.3.9
   N-Acetyl-D-glucosamine 6-phosphate <-> N-Acetylmannosamine 6-phosphate  (cytosol)
   Genes: gvg:HMPREF0421_20175

Subsystem: Amino sugar and nucleotide sugar metabolism